Nucleotide metabolism - Staphylococcus aureus CA-347 (MRSA)
KEGG pathway sauc01232
Organism: Staphylococcus aureus CA-347 (MRSA) (Prokaryotes > Bacteria > Bacilli > Staphylococcus)
The steps and any description are KEGG's general ones. This genome's genes are matched to them by orthology.
Class: Pathway map

Deoxyribonucleotide biosynthesis, ADP/GDP/CDP/UDP => dATP/dGTP/dCTP/dUTP (module M00053, complete in this genome)
1. ADP => dADP. dADP + Thioredoxin disulfide + H2O <=> Thioredoxin + ADP (R02017, EC 1.17.4.1). Catalysed by ribonucleoside-diphosphate reductase alpha chain: CA347_747; ribonucleoside-diphosphate reductase beta chain: CA347_748.
2. dADP <=> dATP. ATP + dADP <=> ADP + dATP (R01137, EC 2.7.4.6). Catalysed by nucleoside-diphosphate kinase: ndk (CA347_1405).
3. New starting compound: GDP => dGDP. dGDP + Thioredoxin disulfide + H2O <=> GDP + Thioredoxin (R02019, EC 1.17.4.1). Catalysed by ribonucleoside-diphosphate reductase alpha chain: CA347_747; ribonucleoside-diphosphate reductase beta chain: CA347_748.
4. dGDP <=> dGTP. ATP + dGDP <=> ADP + dGTP (R01857, EC 2.7.4.6). Catalysed by nucleoside-diphosphate kinase: ndk.
5. New starting compound: CDP => dCDP. dCDP + Thioredoxin disulfide + H2O <=> Thioredoxin + CDP (R02024, EC 1.17.4.1). Catalysed by ribonucleoside-diphosphate reductase alpha chain: CA347_747; ribonucleoside-diphosphate reductase beta chain: CA347_748.
6. dCDP <=> dCTP. ATP + dCDP <=> ADP + dCTP (R02326, EC 2.7.4.6). Catalysed by nucleoside-diphosphate kinase: ndk.
7. New starting compound: UDP <=> dUDP. dUDP + Thioredoxin disulfide + H2O <=> Thioredoxin + UDP (R02018, EC 1.17.4.1). Catalysed by ribonucleoside-diphosphate reductase alpha chain: CA347_747; ribonucleoside-diphosphate reductase beta chain: CA347_748.
8. dUDP <=> dUTP. ATP + dUDP <=> ADP + dUTP (R02331, EC 2.7.4.6). Catalysed by nucleoside-diphosphate kinase: ndk.

Pyrimidine deoxyribonucleotide biosynthesis, UDP => dTTP (module M00938, complete in this genome)
1. UDP <=> dUDP. Reaction R02018 (CA347_747, CA347_748), as in step 7 of module M00053.
2. dUDP <=> dUTP. Reaction R02331 (ndk), as in step 8 of module M00053.
3. dUTP => dUMP. dUTP + H2O <=> dUMP + Diphosphate (R02100, EC 3.6.1.23). Catalysed by dUTP diphosphatase: dut (CA347_1933).
4. dUMP => dTMP. dUMP + 5,10-Methylenetetrahydrofolate <=> Dihydrofolate + dTMP (R02101, EC 2.1.1.45). Catalysed by thymidylate synthase: thyA (CA347_1365).
5. dTMP => dTDP. ATP + dTMP <=> ADP + dTDP (R02094, EC 2.7.4.9). Catalysed by dTMP kinase: tmk (CA347_482).
6. dTDP <=> dTTP. ATP + dTDP <=> ADP + dTTP (R02093, EC 2.7.4.6). Catalysed by nucleoside-diphosphate kinase: ndk.

Guanine ribonucleotide biosynthesis, IMP => GDP,GTP (module M00050, complete in this genome)
1. IMP => Xanthosine 5'-phosphate. IMP + NAD+ + H2O <=> Xanthosine 5'-phosphate + NADH + H+ (R01130, EC 1.1.1.205). Catalysed by IMP dehydrogenase: guaB (CA347_405).
2. Xanthosine 5'-phosphate => GMP. ATP + Xanthosine 5'-phosphate + Ammonia <=> AMP + Diphosphate + GMP (R01230, EC 6.3.5.2). Catalysed by GMP synthase (glutamine-hydrolysing): guaA (CA347_406). Alternatively: ATP + Xanthosine 5'-phosphate + L-Glutamine + H2O <=> AMP + Diphosphate + GMP + L-Glutamate (R01231, EC 6.3.5.2). Catalysed by GMP synthase (glutamine-hydrolysing): guaA.
3. GMP <=> GDP. ATP + GMP <=> ADP + GDP (R00332, EC 2.7.4.8). Catalysed by guanylate kinase: gmk (CA347_1125).
4. GDP <=> GTP. ATP + GDP <=> ADP + GTP (R00330, EC 2.7.4.6). Catalysed by nucleoside-diphosphate kinase: ndk.

Pyrimidine ribonucleotide biosynthesis, UMP => UDP/UTP,CDP/CTP (module M00052, complete in this genome)
1. UMP <=> UDP. ATP + UMP <=> ADP + UDP (R00158, EC 2.7.4.22). Catalysed by uridylate kinase: pyrH (CA347_1176).
2. UDP <=> UTP. ATP + UDP <=> ADP + UTP (R00156, EC 2.7.4.6). Catalysed by nucleoside-diphosphate kinase: ndk.
3. UTP => CTP. ATP + UTP + Ammonia <=> ADP + Orthophosphate + CTP (R00571, EC 6.3.4.2). Catalysed by CTP synthase: pyrG (CA347_2207). Alternatively: ATP + UTP + L-Glutamine + H2O <=> ADP + Orthophosphate + CTP + L-Glutamate (R00573, EC 6.3.4.2). Catalysed by CTP synthase: pyrG.
4. CTP <=> CDP. ATP + CDP <=> ADP + CTP (R00570, EC 2.7.4.6). Catalysed by nucleoside-diphosphate kinase: ndk.

Adenine ribonucleotide biosynthesis, IMP => ADP,ATP (module M00049, complete in this genome)
1. IMP => N6-(1,2-Dicarboxyethyl)-AMP. GTP + IMP + L-Aspartate <=> GDP + Orthophosphate + N6-(1,2-Dicarboxyethyl)-AMP (R01135, EC 6.3.4.4). Catalysed by adenylosuccinate synthase: purA (CA347_17).
2. N6-(1,2-Dicarboxyethyl)-AMP => AMP. N6-(1,2-Dicarboxyethyl)-AMP <=> Fumarate + AMP (R01083, EC 4.3.2.2). Catalysed by adenylosuccinate lyase: purB (CA347_1996).
3. AMP <=> ADP. ATP + AMP <=> 2 ADP (R00127, EC 2.7.4.3). Catalysed by adenylate kinase: adk (CA347_2310).
4. ADP <=> ATP. ATP + NDP <=> ADP + Nucleoside triphosphate (R00331, EC 2.7.4.6). Catalysed by nucleoside-diphosphate kinase: ndk.

Further reactions
* Adenosine => Inosine. Adenosine + H2O <=> Inosine + Ammonia (R01560, EC 3.5.4.4). Catalysed by purine-nucleoside/S-methyl-5'-thioadenosine phosphorylase / adenosine deaminase: CA347_1102.
* Inosine <=> Hypoxanthine. Inosine + Orthophosphate <=> Hypoxanthine + alpha-D-Ribose 1-phosphate (R01863, EC 2.4.2.1). Catalysed by purine-nucleoside phosphorylase: deoD (CA347_148), deoD (CA347_2218); purine-nucleoside/S-methyl-5'-thioadenosine phosphorylase / adenosine deaminase: CA347_1102.
* Guanosine <=> Guanine. Guanosine + Orthophosphate <=> Guanine + alpha-D-Ribose 1-phosphate (R02147, EC 2.4.2.1). Catalysed by purine-nucleoside phosphorylase: deoD; purine-nucleoside/S-methyl-5'-thioadenosine phosphorylase / adenosine deaminase: CA347_1102.
* Adenine <=> AMP. AMP + Diphosphate <=> Adenine + 5-Phospho-alpha-D-ribose 1-diphosphate (R00190, EC 2.4.2.7). Catalysed by adenine phosphoribosyltransferase: apt (CA347_1628).
* Hypoxanthine => IMP. IMP + Diphosphate <=> Hypoxanthine + 5-Phospho-alpha-D-ribose 1-diphosphate (R01132, EC 2.4.2.8). Catalysed by hypoxanthine phosphoribosyltransferase: hpt (CA347_511).
* GMP => IMP. IMP + Ammonia + NADP+ <=> GMP + NADPH + H+ (R01134, EC 1.7.1.7). Catalysed by GMP reductase: guaC (CA347_1276).
* Deoxyguanosine => dGMP. ATP + Deoxyguanosine <=> ADP + dGMP (R01967, EC 2.7.1.113). Catalysed by deoxyguanosine kinase: dgk (CA347_573).
* Deoxyguanosine <=> Guanine. Deoxyguanosine + Orthophosphate <=> Guanine + 2-Deoxy-D-ribose 1-phosphate (R01969, EC 2.4.2.1). Catalysed by purine-nucleoside phosphorylase: deoD.
* Guanine => GMP. GMP + Diphosphate <=> Guanine + 5-Phospho-alpha-D-ribose 1-diphosphate (R01229, EC 2.4.2.22, 2.4.2.8). Catalysed by hypoxanthine phosphoribosyltransferase: hpt; xanthine phosphoribosyltransferase: xpt (CA347_403).
* dGMP <=> dGDP. ATP + dGMP <=> ADP + dGDP (R02090, EC 2.7.4.8). Catalysed by guanylate kinase: gmk.
* Uracil => UMP. UMP + Diphosphate <=> Uracil + 5-Phospho-alpha-D-ribose 1-diphosphate (R00966, EC 2.4.2.9). Catalysed by uracil phosphoribosyltransferase: upp (CA347_2191); pyrimidine operon attenuation protein / uracil phosphoribosyltransferase: pyrR (CA347_1113).
* Uridine => UMP. ATP + Uridine <=> ADP + UMP (R00964, EC 2.7.1.48). Catalysed by uridine kinase: udk (CA347_1605).
* Uridine => UMP. GTP + Uridine <=> GDP + UMP (R00968, EC 2.7.1.48). Catalysed by uridine kinase: udk.
* Uridine <=> Uracil. Uridine + Orthophosphate <=> Uracil + alpha-D-Ribose 1-phosphate (R01876, EC 2.4.2.2). Catalysed by pyrimidine-nucleoside phosphorylase: pdp (CA347_2216).
* Cytidine => CMP. ATP + Cytidine <=> ADP + CMP (R00513, EC 2.7.1.48). Catalysed by uridine kinase: udk.
* CMP <=> CDP. ATP + CMP <=> ADP + CDP (R00512, EC 2.7.4.25). Catalysed by CMP/dCMP kinase: cmk (CA347_1414).
* Cytidine => CMP. GTP + Cytidine <=> GDP + CMP (R00517, EC 2.7.1.48). Catalysed by uridine kinase: udk.
* Cytidine => Uridine. Cytidine + H2O <=> Uridine + Ammonia (R01878, EC 3.5.4.5). Catalysed by cytidine deaminase: cdd (CA347_1564).
* Cytidine <=> Cytosine. Cytidine + Orthophosphate <=> Cytosine + alpha-D-Ribose 1-phosphate (R02296, EC 2.4.2.2). Catalysed by pyrimidine-nucleoside phosphorylase: pdp.
* dCMP => dUMP. dCMP + H2O <=> dUMP + Ammonia (R01663, EC 3.5.4.12). Catalysed by dCMP deaminase: CA347_1584.
* dUMP => dUDP. ATP + dUMP <=> ADP + dUDP (R02098, EC 2.7.4.9). Catalysed by dTMP kinase: tmk.
* Deoxyuridine => dUMP. ATP + Deoxyuridine <=> ADP + dUMP (R02099, EC 2.7.1.21). Catalysed by thymidine kinase: tdk (CA347_2198).
* Deoxycytidine => dCMP. ATP + Deoxycytidine <=> ADP + dCMP (R01666, EC 2.7.1.74). Catalysed by deoxyadenosine/deoxycytidine kinase: dck (CA347_572).
* dCMP <=> dCDP. ATP + dCMP <=> ADP + dCDP (R01665, EC 2.7.4.25). Catalysed by CMP/dCMP kinase: cmk.
* Deoxycytidine => Deoxyuridine. Deoxycytidine + H2O <=> Deoxyuridine + Ammonia (R02485, EC 3.5.4.5). Catalysed by cytidine deaminase: cdd.
* Thymidine => dTMP. ATP + Thymidine <=> ADP + dTMP (R01567, EC 2.7.1.21). Catalysed by thymidine kinase: tdk.
* Thymidine <=> Thymine. Thymidine + Orthophosphate <=> Thymine + 2-Deoxy-D-ribose 1-phosphate (R01570, EC 2.4.2.2). Catalysed by pyrimidine-nucleoside phosphorylase: pdp.
* Adenosine <=> Adenine. Adenosine + Orthophosphate <=> Adenine + alpha-D-Ribose 1-phosphate (R01561, EC 2.4.2.1). Catalysed by purine-nucleoside phosphorylase: deoD; purine-nucleoside/S-methyl-5'-thioadenosine phosphorylase / adenosine deaminase: CA347_1102.
* Xanthine => Xanthosine 5'-phosphate. Xanthosine 5'-phosphate + Diphosphate <=> Xanthine + 5-Phospho-alpha-D-ribose 1-diphosphate (R02142, EC 2.4.2.22, 2.4.2.8). Catalysed by hypoxanthine phosphoribosyltransferase: hpt; xanthine phosphoribosyltransferase: xpt.
* Xanthosine <=> Xanthine. Xanthosine + Orthophosphate <=> Xanthine + alpha-D-Ribose 1-phosphate (R02297, EC 2.4.2.1). Catalysed by purine-nucleoside phosphorylase: deoD.
* ATP => dATP. ATP + Formate <=> dATP + CO2 + H2O (R11634, EC 1.1.98.6). Catalysed by ribonucleoside-triphosphate reductase (formate): nrdD (CA347_2693).
* GTP => dGTP. GTP + Formate <=> dGTP + CO2 + H2O (R11633, EC 1.1.98.6). Catalysed by ribonucleoside-triphosphate reductase (formate): nrdD.
* UTP => dUTP. UTP + Formate <=> dUTP + CO2 + H2O (R11635, EC 1.1.98.6). Catalysed by ribonucleoside-triphosphate reductase (formate): nrdD.
* CTP => dCTP. CTP + Formate <=> dCTP + CO2 + H2O (R11636, EC 1.1.98.6). Catalysed by ribonucleoside-triphosphate reductase (formate): nrdD.
* XTP => Xanthosine 5'-phosphate. XTP + H2O <=> Xanthosine 5'-phosphate + Diphosphate (R02720, EC 3.6.1.66). Catalysed by XTP/dITP diphosphohydrolase: rdgB (CA347_1067).
* dIDP <=> dITP. ATP + dIDP <=> ADP + dITP (R03530, EC 2.7.4.6). Catalysed by nucleoside-diphosphate kinase: ndk.
* dITP => 2'-Deoxyinosine 5'-phosphate. dITP + H2O <=> 2'-Deoxyinosine 5'-phosphate + Diphosphate (R03531, EC 3.6.1.66). Catalysed by XTP/dITP diphosphohydrolase: rdgB.
* Deoxyinosine <=> Hypoxanthine. Deoxyinosine + Orthophosphate <=> Hypoxanthine + 2-Deoxy-D-ribose 1-phosphate (R02748, EC 2.4.2.1). Catalysed by purine-nucleoside phosphorylase: deoD.
* IDP <=> ITP. ATP + IDP <=> ADP + ITP (R00722, EC 2.7.4.6). Catalysed by nucleoside-diphosphate kinase: ndk.
* dAMP <=> dADP. ATP + dAMP <=> ADP + dADP (R01547, EC 2.7.4.3). Catalysed by adenylate kinase: adk.
* Deoxyadenosine => dAMP. ATP + Deoxyadenosine <=> ADP + dAMP (R02089, EC 2.7.1.76). Catalysed by deoxyadenosine/deoxycytidine kinase: dck.
* Deoxyadenosine <=> Adenine. Deoxyadenosine + Orthophosphate <=> Adenine + 2-Deoxy-D-ribose 1-phosphate (R02557, EC 2.4.2.1). Catalysed by purine-nucleoside phosphorylase: deoD.

Modules complete in this genome
* Adenine ribonucleotide biosynthesis, IMP => ADP,ATP (M00049)
* Guanine ribonucleotide biosynthesis, IMP => GDP,GTP (M00050)
* Pyrimidine ribonucleotide biosynthesis, UMP => UDP/UTP,CDP/CTP (M00052)
* Deoxyribonucleotide biosynthesis, ADP/GDP/CDP/UDP => dATP/dGTP/dCTP/dUTP (M00053)
* Pyrimidine deoxyribonucleotide biosynthesis, UDP => dTTP (M00938)
